A KEGG organism pathway
Organism: Mucilaginibacter sp. PAMC 26640 (Prokaryotes > Bacteria > Bacteroidota > Mucilaginibacter)
Genes are placed on KEGG's reference pathway by orthology. The organism may not use every step.

[Reactions]
  1,2-Diacyl-sn-glycerol => Phosphatidate. ATP + 1,2-Diacyl-sn-glycerol <=> ADP + Phosphatidate (R02240, EC 2.7.1.107). Catalysed by diacylglycerol kinase (ATP): A0256_02775.
  Phosphatidylcholine => Choline phosphate + 1,2-Diacyl-sn-glycerol. Phosphatidylcholine + H2O <=> 1,2-Diacyl-sn-glycerol + Choline phosphate (R01312, EC 3.1.4.3). Catalysed by phospholipase C: A0256_09190.
  sn-Glycerol 3-phosphate <=> Glycerone phosphate. sn-Glycerol 3-phosphate + NAD+ <=> Glycerone phosphate + NADH + H+ (R00842, EC 1.1.1.94). Catalysed by glycerol-3-phosphate dehydrogenase (NAD(P)+): A0256_08485.
  1-Acyl-sn-glycerol 3-phosphate => Phosphatidate. Phosphatidate + CoA <=> 1-Acyl-sn-glycerol 3-phosphate + Acyl-CoA (R02241, EC 2.3.1.51). Catalysed by 1-acyl-sn-glycerol-3-phosphate acyltransferase: A0256_06705, A0256_12070.
  sn-Glycerol 3-phosphate <=> Glycerone phosphate. sn-Glycerol 3-phosphate + NADP+ <=> Glycerone phosphate + NADPH + H+ (R00844, EC 1.1.1.94). Catalysed by glycerol-3-phosphate dehydrogenase (NAD(P)+): A0256_08485.
  sn-Glycerol 3-phosphate => 1-Acyl-sn-glycerol 3-phosphate. Acyl phosphate + sn-Glycerol 3-phosphate <=> 1-Acyl-sn-glycerol 3-phosphate + Orthophosphate (R12241, EC 2.3.1.275). Catalysed by acyl phosphate:glycerol-3-phosphate acyltransferase: A0256_21725.
  Phosphatidylethanolamine => Ethanolamine phosphate + 1,2-Diacyl-sn-glycerol. Phosphatidylethanolamine + H2O <=> 1,2-Diacyl-sn-glycerol + Ethanolamine phosphate (R02052, EC 3.1.4.3). Catalysed by phospholipase C: A0256_09190.
  Phosphatidylglycerol => 1,2-Diacyl-sn-glycerol + 1,2-Diacyl-sn-glycerol. Phosphatidylglycerol + H2O <=> 1,2-Diacyl-sn-glycerol + sn-Glycerol 3-phosphate (R02027, EC 3.1.4.3). Catalysed by phospholipase C: A0256_09190.

The pathway described above: Glycerophospholipid metabolism - Mucilaginibacter sp. PAMC 26640
KEGG pathway mup00564
Class: Metabolism > Lipid metabolism
